One subsystem of Path2Models BMID000000142689, a genome-scale metabolic model of Mycoplasma gallisepticum NC96_1596-4-2P: 1 reaction and 1 gene.
The model assigns no subsystems; reactions are grouped by the KEGG pathway of their KEGG reaction, so a group may be only a fragment of its pathway. Arrows are two-way because the pipeline did not curate directions.

- D-xylulose 5-phosphate(2-) <-> D-ribulose 5-phosphate(2-) in the intracellular. D-Ribulose-5-phosphate 3-epimerase (EC 5.1.3.1), encoded by HFMG96NCA_5070.

Subsystem: Pentose and glucuronate interconversions